iAM957_Single-cell_model (extrevaro/CYANICA): Citric Acid Cycle
Organism: an organism or community that the file does not name
8 reactions and 7 genes.

reaction | equation | compartment | EC | gene rule | PMID
Vegetative_SUCOAS: succinyl-CoA synthetase (ADP-forming) | ATP + CoA + Succinate <-> ADP + Phosphate + Succinyl-CoA | cytosol | - | Av_1783 and Av_1784 | -
Vegetative_FUM: fumarase | H2O + Fumarate <-> L-Malate | cytosol | - | Av_3556 | -
Vegetative_MDH: malate dehydrogenase | NAD+ + L-Malate <-> H+ + NADH + Oxaloacetate | cytosol | - | Av_1273 | -
Vegetative_CS: citrate synthase | H2O + Acetyl-CoA + Oxaloacetate -> H+ + CoA + Citrate | cytosol | - | Av_2713 | -
Vegetative_ACONTa: aconitase (half-reaction A, Citrate hydro-lyase) | Citrate <-> H2O + cis-Aconitate | cytosol | - | Av_0569 | -
Vegetative_ACONTb: aconitase (half-reaction B, Isocitrate hydro-lyase) | H2O + cis-Aconitate <-> Isocitrate | cytosol | - | Av_0569 | -
Vegetative_ICDHyr: isocitrate dehydrogenase (NADP) | NADP+ + Isocitrate <-> NADPH + CO2 + 2-Oxoglutarate | cytosol | - | Av_4831 | -
Vegetative_CITL: Citrate lyase | Citrate -> Acetate + Oxaloacetate | cytosol | - | - | -